A KEGG organism pathway
Organism: Rhodococcus sp. WAY2 (Prokaryotes > Bacteria > Actinomycetota > Rhodococcus)
Projected from a reference pathway through KEGG orthologs, so not all of it need apply to this organism.
Only part of this genome's gene assignments is listed here.

[Genes]
- rfe (GFS60_02294): UDP-GlcNAc:undecaprenyl-phosphate/decaprenyl-phosphate GlcNAc-1-phosphate transferase [K02851; EC 2.7.8.33, 2.7.8.35]

This pathway is O-Antigen repeat unit biosynthesis - Rhodococcus sp. WAY2.
KEGG pathway rhwy00542
Class: Metabolism > Glycan biosynthesis and metabolism
